Cardiolipin Biosynthesis CL(11:0/14:0/i-15:0/21:0) (PW260390)

Organism: Mus musculus
Category: Metabolic
Propagated by homology from PW185890

Reactions among these elements:
1. Dihydroxyacetone phosphate + NADH => Glycerol 3-phosphate + NAD; catalysed by Glycerol-3-phosphate dehydrogenase [NAD(+)], cytoplasmic (Gpd1)

Proteins:
Glycerol-3-phosphate dehydrogenase [NAD(+)], cytoplasmic (Gpd1, P13707); Glycerol-3-phosphate dehydrogenase [NAD(+)], cytoplasmic (Gpd1, Q5DTS5); 1-Acyl-sn-glycerol-3-phosphate acyltransferase epsilon (Agpat5, Q9D1E8); 1-acyl-sn-glycerol-3-phosphate acyltransferase epsilon (Agpat5, Q8CGN6); Phosphatidate cytidylyltransferase 2 (Cds2, Q99L43); Phosphatidate cytidylyltransferase 2 (Cds2, Q6NSU1); CDP-diacylglycerol--glycerol-3-phosphate 3-phosphatidyltransferase, mitochondrial (Pgs1, Q8BHF7); CDP-diacylglycerol--glycerol-3-phosphate 3-phosphatidyltransferase, mitochondrial (Pgs1, Q8R4R7); Phosphatidylglycerophosphatase and protein-tyrosine phosphatase 1 (Ptpmt1, Q66GT5); Phosphatidylglycerophosphatase and protein-tyrosine phosphatase 1 (Ptpmt1, Q9D622); Glycerol-3-phosphate acyltransferase; Cardiolipin synthase

Genes in the diagram:
Gpam, Crls1

Metabolites:
Coenzyme A; Cytidine monophosphate; Cytidine triphosphate; Dihydroxyacetone phosphate; Glycerol 3-phosphate; Hydrogen Ion; NAD; NADH; PG(16:0/16:0); Phosphate; Pyrophosphate; Tetradecanoyl-CoA ; Undecanoyl-CoA; Water

Description:
Cardiolipin (CL) is an important component of the inner mitochondrial membrane where it constitutes about 20% of the total lipid composition. It is essential for the optimal function of numerous enzymes that are involved in mitochondrial energy metabolism (Wikipedia). Cardiolipin biosynthesis occurs mainly in the mitochondria, but there also exists an alternative synthesis route for CDP-diacylglycerol that takes place in the endoplasmic reticulum. This second route may supplement this pathway. All membrane-localized enzymes are coloured dark green in the image. First, dihydroxyacetone phosphate (or glycerone phosphate) from glycolysis is used by the cytosolic enzyme glycerol-3-phosphate dehydrogenase [NAD(+)] to synthesize sn-glycerol 3-phosphate. Second, the mitochondrial outer membrane enzyme glycerol-3-phosphate acyltransferase esterifies an acyl-group to the sn-1 position of sn-glycerol 3-phosphate to form 1-acyl-sn-glycerol 3-phosphate (lysophosphatidic acid or LPA). Third, the enzyme 1-acyl-sn-glycerol-3-phosphate acyltransferase converts LPA into phosphatidic acid (PA or 1,2-diacyl-sn-glycerol 3-phosphate) by esterifying an acyl-group to the sn-2 position of the glycerol backbone. PA is then transferred to the inner mitochondrial membrane to continue cardiolipin synthesis. Fourth, magnesium-dependent phosphatidate cytidylyltransferase catalyzes the conversion of PA into CDP-diacylglycerol. Fifth, CDP-diacylglycerol--glycerol-3-phosphate 3-phosphatidyltransferase synthesizes phosphatidylglycerophosphate (PGP). Sixth, phosphatidylglycerophosphatase and protein-tyrosine phosphatase dephosphorylates PGP to form phosphatidylglycerol (PG). Last, cardiolipin synthase catalyzes the synthesis of cardiolipin by transferring a phosphatidyl group from a second CDP-diacylglycerol to PG. It requires a divalent metal cation cofactor.